Purine and Pyrimidine Biosynthesis in an organism or community that the file does not name
Subsystem of NT5044 (franciscozorrilla/melanie_screen_GEMs), a genome-scale metabolic model of an organism or community that the file does not name. It holds 24 reactions and 26 genes.
The model file names no subsystems; reactions are grouped by the subsystem or pathway that their identifiers have in BiGG, VMH, KEGG or MetaCyc, so a group may be only a fragment of its pathway.

1. Adenylosuccinate synthase, EC 6.3.4.4
   L-Aspartate + GTP + IMP → N6-(1,2-Dicarboxyethyl)-AMP + GDP + 2 H+ + Phosphate  (cytosol)
   Genes: NC_017867_1_120

2. Adenylsuccinate lyase, EC 4.3.2.2
   N6-(1,2-Dicarboxyethyl)-AMP ⇌ AMP + Fumarate  (cytosol)
   Genes: NC_017867_1_617

3. Adenylosuccinate lyase, EC 4.3.2.2
   (S)-2-[5-Amino-1-(5-phospho-D-ribosyl)imidazole-4-carboxamido]succinate ⇌ 5-Amino-1-(5-Phospho-D-ribosyl)imidazole-4-carboxamide + Fumarate  (cytosol)
   Genes: NC_017867_1_617

4. Phosphoribosylaminoimidazolecarboxamide formyltransferase, EC 2.1.2.3
   10-Formyltetrahydrofolate + 5-Amino-1-(5-Phospho-D-ribosyl)imidazole-4-carboxamide ⇌ 5-Formamido-1-(5-phospho-D-ribosyl)imidazole-4-carboxamide + 5,6,7,8-Tetrahydrofolate  (cytosol)
   Genes: NC_017867_1_778

5. IMP cyclohydrolase, EC 3.5.4.10
   H2O + IMP ⇌ 5-Formamido-1-(5-phospho-D-ribosyl)imidazole-4-carboxamide  (cytosol)
   Genes: NC_017867_1_778

6. Phosphoribosylaminoimidazole carboxylase (mutase rxn), EC 5.4.99.18
   5-amino-1-(5-phospho-D-ribosyl)imidazole-4-carboxylate ⇌ 5-phosphoribosyl-5-carboxyaminoimidazole  (cytosol)
   Genes: NC_017867_1_565

7. Aspartate carbamoyltransferase, EC 2.1.3.2
   L-Aspartate + Carbamoyl phosphate → N-Carbamoyl-L-aspartate + H+ + Phosphate  (cytosol)
   Genes: NC_017867_1_839 and NC_017867_1_840

8. Dihydroorotase, EC 3.5.2.3
   (S)-Dihydroorotate + H2O ⇌ N-Carbamoyl-L-aspartate + H+  (cytosol)
   Genes: NC_017867_1_838

9. CTP synthase (glutamine), EC 6.3.4.2
   ATP + L-Glutamine + H2O + UTP → ADP + CTP + L-Glutamate + 2 H+ + Phosphate  (cytosol)
   Genes: NC_017867_1_880

10. Dihydoorotic acid dehydrogenase (quinone8)
   (S)-Dihydroorotate + Ubiquinone-8 → Orotate + Ubiquinol-8  (cytosol)
   Genes: NC_017867_1_1308

11. Orotate phosphoribosyltransferase, EC 2.4.2.10
   Orotidine 5'-phosphate + Diphosphate ⇌ Orotate + 5-Phospho-alpha-D-ribose 1-diphosphate  (cytosol)
   Genes: NC_017867_1_834

12. Glutamine phosphoribosyldiphosphate amidotransferase, EC 2.4.2.14
   L-Glutamine + H2O + 5-Phospho-alpha-D-ribose 1-diphosphate → L-Glutamate + Diphosphate + 5-Phospho-beta-D-ribosylamine  (cytosol)
   Genes: NC_017867_1_1179 or NC_017867_1_572

13. Phosphoribosylglycinamide synthase, EC 6.3.4.13
   ATP + Glycine + 5-Phospho-beta-D-ribosylamine ⇌ ADP + N1-(5-Phospho-D-ribosyl)glycinamide + H+ + Phosphate  (cytosol)
   Genes: NC_017867_1_570

14. GAR transformylase-T, EC 2.1.2.-
   ATP + Formate + N1-(5-Phospho-D-ribosyl)glycinamide → ADP + N2-Formyl-N1-(5-phospho-D-ribosyl)glycinamide + H+ + Phosphate  (cytosol)
   Genes: NC_017867_1_587

15. Phosphoribosylformylglycinamidine synthase, EC 6.3.5.3
   ATP + N2-Formyl-N1-(5-phospho-D-ribosyl)glycinamide + L-Glutamine + H2O → ADP + 2-(Formamido)-N1-(5-phospho-D-ribosyl)acetamidine + L-Glutamate + H+ + Phosphate  (cytosol)
   Genes: NC_017867_1_585

16. Phosphoribosylaminoimidazole synthase, EC 6.3.3.1
   ATP + 2-(Formamido)-N1-(5-phospho-D-ribosyl)acetamidine → ADP + 5-amino-1-(5-phospho-D-ribosyl)imidazole + 2 H+ + Phosphate  (cytosol)
   Genes: NC_017867_1_571

17. Phosphoribosylaminoimidazole carboxylase, EC 6.3.4.18
   5-amino-1-(5-phospho-D-ribosyl)imidazole + ATP + Bicarbonate → 5-phosphoribosyl-5-carboxyaminoimidazole + ADP + H+ + Phosphate  (cytosol)
   Genes: NC_017867_1_566

18. Dihydroorotic acid (menaquinone-8)
   (S)-Dihydroorotate + Menaquinone 8 → Menaquinol 8 + Orotate  (cytosol)
   Genes: NC_017867_1_1308 or (NC_017867_1_835 and NC_017867_1_836)

19. Dihydoorotic acid dehydrogenase  irreversible, EC 1.3.99.11
   (S)-Dihydroorotate + O2 → Hydrogen peroxide + Orotate  (cytosol)
   Genes: NC_017867_1_1308 or (NC_017867_1_835 and NC_017867_1_836)

20. IMP dehydrogenase, EC 1.1.1.205
   H2O + IMP + NAD+ → H+ + NADH + Xanthosine 5'-phosphate  (cytosol)
   Genes: NC_017867_1_734 or (NC_017867_1_504 and NC_017867_1_734)

21. GMP synthase, EC 6.3.5.2
   ATP + Ammonium + Xanthosine 5'-phosphate → AMP + GMP + 2 H+ + Diphosphate  (cytosol)
   Genes: NC_017867_1_264

22. GMP synthase, EC 6.3.5.2
   ATP + L-Glutamine + H2O + Xanthosine 5'-phosphate → AMP + L-Glutamate + GMP + 2 H+ + Diphosphate  (cytosol)
   Genes: NC_017867_1_264 or NC_017867_1_928

23. Orotidine-5'-phosphate decarboxylase, EC 4.1.1.23
   H+ + Orotidine 5'-phosphate → CO2 + UMP  (cytosol)
   Genes: NC_017867_1_600 or NC_017867_1_837

24. Phosphoribosylaminoimidazolesuccinocarboxamide synthase, EC 6.3.2.6
   5-amino-1-(5-phospho-D-ribosyl)imidazole-4-carboxylate + L-Aspartate + ATP → (S)-2-[5-Amino-1-(5-phospho-D-ribosyl)imidazole-4-carboxamido]succinate + ADP + H+ + Phosphate  (cytosol)
   Genes: NC_017867_1_586

Genes: NC_017867_1_617, NC_017867_1_120, NC_017867_1_778, NC_017867_1_566, NC_017867_1_565, NC_017867_1_839, NC_017867_1_840, NC_017867_1_880, NC_017867_1_1308, NC_017867_1_835, NC_017867_1_836, NC_017867_1_838, NC_017867_1_587, NC_017867_1_1179, NC_017867_1_572, NC_017867_1_264, NC_017867_1_928, NC_017867_1_734, NC_017867_1_504, NC_017867_1_600, NC_017867_1_837, NC_017867_1_834, NC_017867_1_570, NC_017867_1_571, NC_017867_1_586, NC_017867_1_585